# Cardiolipin Biosynthesis CL(20:5(5Z,8Z,11Z,14Z,17Z)/20:3(11Z,14Z,17Z)/14:0/20:5(5Z,8Z,11Z,14Z,17Z)) (SMP0333675)

Organism: Mus musculus
Category: Metabolite Pathway / Metabolic

## Summary
Cardiolipin (CL) is an important component of the inner mitochondrial membrane where it constitutes about 20% of the total lipid composition. It is essential for the optimal function of numerous enzymes that are involved in mitochondrial energy metabolism (Wikipedia). Cardiolipin biosynthesis occurs mainly in the mitochondria, but there also exists an alternative synthesis route for CDP-diacylglycerol that takes place in the endoplasmic reticulum. This second route may supplement this pathway. All membrane-localized enzymes are coloured dark green in the image. First, dihydroxyacetone phosphate (or glycerone phosphate) from glycolysis is used by the cytosolic enzyme glycerol-3-phosphate dehydrogenase [NAD(+)] to synthesize sn-glycerol 3-phosphate. Second, the mitochondrial outer membrane enzyme glycerol-3-phosphate acyltransferase esterifies an acyl-group to the sn-1 position of sn-glycerol 3-phosphate to form 1-acyl-sn-glycerol 3-phosphate (lysophosphatidic acid or LPA). Third, the enzyme 1-acyl-sn-glycerol-3-phosphate acyltransferase converts LPA into phosphatidic acid (PA or 1,2-diacyl-sn-glycerol 3-phosphate) by esterifying an acyl-group to the sn-2 position of the glycerol backbone. PA is then transferred to the inner mitochondrial membrane to continue cardiolipin synthesis. Fourth, magnesium-dependent phosphatidate cytidylyltransferase catalyzes the conversion of PA into CDP-diacylglycerol. Fifth, CDP-diacylglycerol--glycerol-3-phosphate 3-phosphatidyltransferase synthesizes phosphatidylglycerophosphate (PGP). Sixth, phosphatidylglycerophosphatase and protein-tyrosine phosphatase dephosphorylates PGP to form phosphatidylglycerol (PG). Last, cardiolipin synthase catalyzes the synthesis of cardiolipin by transferring a phosphatidyl group from a second CDP-diacylglycerol to PG. It requires a divalent metal cation cofactor.

## References
PMID 3027100, PMID 3755721, PMID 3015943, PMID 1721057, PMID 16682971, PMID 16141072